A KEGG organism pathway
Organism: Neptunomonas concharum (Prokaryotes > Bacteria > other Gammaproteobacteria > Neptunomonas) (part 8 of 8)
Projected from a reference pathway through KEGG orthologs, so not all of it need apply to this organism.

## Further reactions
  D-Tagatose 6-phosphate <=> D-Tagatose 1,6-bisphosphate. D-Tagatose 6-phosphate + ATP <=> D-Tagatose 1,6-bisphosphate + ADP (R03236, EC 2.7.1.11). Catalysed by 6-phosphofructokinase 1: pfkA.
  D-Tagatose 6-phosphate <=> D-Tagatose 1,6-bisphosphate. CTP + D-Tagatose 6-phosphate <=> CDP + D-Tagatose 1,6-bisphosphate (R03237, EC 2.7.1.11). Catalysed by 6-phosphofructokinase 1: pfkA.
  D-Tagatose 6-phosphate <=> D-Tagatose 1,6-bisphosphate. UTP + D-Tagatose 6-phosphate <=> UDP + D-Tagatose 1,6-bisphosphate (R03238, EC 2.7.1.11). Catalysed by 6-phosphofructokinase 1: pfkA.
  D-Tagatose 6-phosphate <=> D-Tagatose 1,6-bisphosphate. ITP + D-Tagatose 6-phosphate <=> IDP + D-Tagatose 1,6-bisphosphate (R03239, EC 2.7.1.11). Catalysed by 6-phosphofructokinase 1: pfkA.
  myo-Inositol 4-phosphate <=> myo-Inositol. myo-Inositol 4-phosphate + H2O <=> myo-Inositol + Orthophosphate (R01186, EC 3.1.3.25). Catalysed by myo-inositol-1(or 4)-monophosphatase: F0U83_13590.
  4-Aminobutyraldehyde <=> 4-Aminobutanoate. 4-Aminobutyraldehyde + NADP+ + H2O <=> 4-Aminobutanoate + NADPH + H+ (R01986, EC 1.2.1.3). Catalysed by aldehyde dehydrogenase (NAD+): F0U83_05530.
  4-Aminobutyraldehyde <=> 4-Aminobutanoate. 4-Aminobutyraldehyde + NAD+ + H2O <=> 4-Aminobutanoate + NADH + H+ (R02549, EC 1.2.1.3). Catalysed by aldehyde dehydrogenase (NAD+): F0U83_05530.
  3,4-Dihydroxymandelaldehyde <=> 3,4-Dihydroxyphenylethyleneglycol. 3,4-Dihydroxyphenylethyleneglycol + NAD+ <=> 3,4-Dihydroxymandelaldehyde + NADH + H+ (R04880, EC 1.1.1.1). Catalysed by S-(hydroxymethyl)glutathione dehydrogenase / alcohol dehydrogenase: F0U83_14335.
  L-Glutamate 5-semialdehyde <=> L-Glutamate. L-Glutamate 5-semialdehyde + NAD+ + H2O <=> L-Glutamate + NADH + H+ (R00245, EC 1.2.1.88). Catalysed by RHH-type transcriptional regulator, proline utilization regulon repressor / proline dehydrogenase / delta 1-pyrroline-5-carboxylate dehydrogenase: putA.
  3'-Phosphoadenylyl sulfate <=> Adenylyl sulfate. 3'-Phosphoadenylyl sulfate + H2O <=> Adenylyl sulfate + Orthophosphate (R00508, EC 3.1.3.7). Catalysed by 3'(2'), 5'-bisphosphate nucleotidase: cysQ (F0U83_03690).
  sn-Glycerol 3-phosphate <=> Glycerone phosphate. sn-Glycerol 3-phosphate + NAD+ <=> Glycerone phosphate + NADH + H+ (R00842, EC 1.1.1.94). Catalysed by glycerol-3-phosphate dehydrogenase (NAD(P)+): F0U83_06760.
  sn-Glycerol 3-phosphate <=> Glycerone phosphate. sn-Glycerol 3-phosphate + NADP+ <=> Glycerone phosphate + NADPH + H+ (R00844, EC 1.1.1.94). Catalysed by glycerol-3-phosphate dehydrogenase (NAD(P)+): F0U83_06760.
  1,2-Diacyl-sn-glycerol <=> Phosphatidate. ATP + 1,2-Diacyl-sn-glycerol <=> ADP + Phosphatidate (R02240, EC 2.7.1.107). Catalysed by diacylglycerol kinase (ATP): F0U83_10540.
  3-(Methylthio)propanoate <=> 1,2-Dihydroxy-5-(methylthio)pent-1-en-3-one. 1,2-Dihydroxy-5-(methylthio)pent-1-en-3-one + Oxygen <=> 3-(Methylthio)propanoate + Formate + CO (R07363, EC 1.13.11.53). Catalysed by 1,2-dihydroxy-3-keto-5-methylthiopentene dioxygenase: F0U83_10395.
  CDP-diacylglycerol <=> Phosphatidylglycerophosphate. CDP-diacylglycerol + sn-Glycerol 3-phosphate <=> CMP + Phosphatidylglycerophosphate (R01801, EC 2.7.8.5). Catalysed by CDP-diacylglycerol---glycerol-3-phosphate 3-phosphatidyltransferase: pgsA (F0U83_10030).
  Phosphatidylglycerophosphate <=> Phosphatidylglycerol. Phosphatidylglycerophosphate + H2O <=> Phosphatidylglycerol + Orthophosphate (R02029, EC 3.1.3.27). Catalysed by phosphatidylglycerophosphatase A: F0U83_01910.
  D-Glucose 6-phosphate <=> D-Fructose 6-phosphate (R00771, EC 5.3.1.9). Catalysed by glucose-6-phosphate isomerase: F0U83_04345.
  D-Ornithine <=> 5-Amino-2-oxopentanoic acid. D-Ornithine + 2-Oxo acid <=> 5-Amino-2-oxopentanoic acid + D-Amino acid (R02459, EC 2.6.1.21). Catalysed by D-alanine transaminase: F0U83_01590, F0U83_02530.
  Glutathione <=> Cys-Gly. Glutathione + H2O <=> Cys-Gly + L-Glutamate (R00494, EC 3.4.19.13). Catalysed by gamma-glutamyltranspeptidase / glutathione hydrolase: ggt (F0U83_08265).
  Cys-Gly <=> Glycine + L-Cysteine. Cys-Gly + H2O <=> L-Cysteine + Glycine (R00899, EC 3.4.11.1, 3.4.11.2). Catalysed by leucyl aminopeptidase: F0U83_13790; aminopeptidase N: pepN (F0U83_09875).
  Glutathione <=> (5-L-Glutamyl)-L-amino acid. Glutathione + L-Amino acid <=> Cys-Gly + (5-L-Glutamyl)-L-amino acid (R01262, EC 2.3.2.2). Catalysed by gamma-glutamyltranspeptidase / glutathione hydrolase: ggt.
  Glutathione <=> R-S-Glutathione. RX + Glutathione <=> Halide + R-S-Glutathione (R03522, EC 2.5.1.18). Catalysed by glutathione S-transferase: F0U83_08030, F0U83_11610, F0U83_12145, F0U83_13090, F0U83_14185.
  R-S-Glutathione <=> R-S-Cysteinylglycine. R-S-Glutathione + H2O <=> R-S-Cysteinylglycine + L-Glutamate (R03916, EC 2.3.2.2). Catalysed by gamma-glutamyltranspeptidase / glutathione hydrolase: ggt.
  R-S-Cysteinylglycine <=> S-Substituted L-cysteine. R-S-Cysteinylglycine + H2O <=> S-Substituted L-cysteine + Glycine (R04951, EC 3.4.11.1, 3.4.11.2). Catalysed by leucyl aminopeptidase: F0U83_13790; aminopeptidase N: pepN.
  Glutathione disulfide <=> Glutathione. 2 Glutathione + NADP+ <=> Glutathione disulfide + NADPH + H+ (R00115, EC 1.8.1.7). Catalysed by glutathione reductase (NADPH): gorA (F0U83_06480).
  Glutathione disulfide <=> Glutathione. Hydrogen peroxide + 2 Glutathione <=> Glutathione disulfide + 2 H2O (R00274, EC 1.11.1.9). Catalysed by glutathione peroxidase: F0U83_00690.
  Glutathione disulfide <=> Glutathione. 2 Glutathione + ROOH <=> Glutathione disulfide + H2O + ROH (R12578, EC 1.11.1.27). Catalysed by glutathione-dependent peroxiredoxin: F0U83_14135; glutaredoxin/glutathione-dependent peroxiredoxin: F0U83_05025.
  Nitroalkane <=> Nitrite. Ethylnitronate + Oxygen + Reduced FMN <=> Acetaldehyde + Nitrite + FMN + H2O (R00025, EC 1.13.12.16). Catalysed by nitronate monooxygenase: F0U83_08990, F0U83_14295.
  Peptide <=> L-Proline. Peptide + H2O <=> L-Proline + Peptide (R00135, EC 3.4.11.5). Catalysed by proline iminopeptidase: pip (F0U83_14930).
  L-Asparagine <=> L-Aspartate. L-Asparagine + H2O <=> L-Aspartate + Ammonia (R00485, EC 3.5.1.1). Catalysed by L-asparaginase: F0U83_14485.
  ITP <=> IMP. ITP + H2O <=> IMP + Diphosphate (R00720, EC 3.6.1.66). Catalysed by XTP/dITP diphosphohydrolase: rdgB; nucleoside triphosphate diphosphatase: mazG.
  ITP <=> IDP. ATP + IDP <=> ADP + ITP (R00722, EC 2.7.4.6). Catalysed by nucleoside-diphosphate kinase: F0U83_13540.
  Ethanol <=> Acetaldehyde. Ethanol + NAD+ <=> Acetaldehyde + NADH + H+ (R00754, EC 1.1.1.1). Catalysed by S-(hydroxymethyl)glutathione dehydrogenase / alcohol dehydrogenase: F0U83_14335.
  ADP-ribose <=> D-Ribose 5-phosphate. ADP-ribose + H2O <=> AMP + D-Ribose 5-phosphate (R01054, EC 3.6.1.13, 3.6.1.-). Catalysed by ADP-ribose diphosphatase: F0U83_02445; ADP compounds hydrolase: nudE (F0U83_16115).
  Butanal <=> Butanoyl-CoA. Butanal + CoA + NAD+ <=> Butanoyl-CoA + NADH + H+ (R01172, EC 1.2.1.10, 1.2.1.87). Catalysed by acetaldehyde/propanal dehydrogenase: F0U83_03050.
  O-Acetyl-L-homoserine <=> L-Homocysteine. O-Acetyl-L-homoserine + Hydrogen sulfide <=> L-Homocysteine + Acetate (R01287, EC 2.5.1.49). Catalysed by O-acetylhomoserine (thiol)-lyase: F0U83_01840.
  2-Oxosuccinamate <=> Oxaloacetate. 2-Oxosuccinamate + H2O <=> Oxaloacetate + Ammonia (R00348, EC 3.5.1.3). Catalysed by omega-amidase: F0U83_04950.
  Acyl-[acyl-carrier protein] <=> trans-2,3-Dehydroacyl-[acyl-carrier protein]. Acyl-[acyl-carrier protein] + NADP+ <=> trans-2,3-Dehydroacyl-[acyl-carrier protein] + NADPH + H+ (R01404, EC 1.3.1.10). Catalysed by enoyl-[acyl-carrier protein] reductase I: fabI.
  Cob(I)alamin <=> Cobamide coenzyme. ATP + Cob(I)alamin <=> Triphosphate + Cobamide coenzyme (R01492, EC 2.5.1.17). Catalysed by cob(I)alamin adenosyltransferase: F0U83_12305; cob(I)alamin adenosyltransferase: cobO.
  Deoxycytidine <=> dCMP. dCMP + H2O <=> Deoxycytidine + Orthophosphate (R01664, EC 3.1.3.5). Catalysed by 5'/3'-nucleotidase: surE; 5'-nucleotidase / UDP-sugar diphosphatase: nadN.
  Pyridoxal <=> Pyridoxamine. Pyridoxamine + H2O + Oxygen <=> Pyridoxal + Ammonia + Hydrogen peroxide (R01710, EC 1.4.3.5). Catalysed by pyridoxamine 5'-phosphate oxidase: pdxH.
  Pyridoxal <=> Pyridoxine. Pyridoxine + Oxygen <=> Pyridoxal + Hydrogen peroxide (R01711, EC 1.4.3.5). Catalysed by pyridoxamine 5'-phosphate oxidase: pdxH.
  (R)-S-Lactoylglutathione <=> (R)-Lactate. (R)-S-Lactoylglutathione + H2O <=> Glutathione + (R)-Lactate (R01736, EC 3.1.2.6). Catalysed by hydroxyacylglutathione hydrolase: gloB (F0U83_09735), F0U83_14740.
  O-Acetyl-L-homoserine <=> L-Homoserine. Acetyl-CoA + L-Homoserine <=> CoA + O-Acetyl-L-homoserine (R01776, EC 2.3.1.31). Catalysed by homoserine O-acetyltransferase/O-succinyltransferase: F0U83_01430.
  Glutathionylspermidine <=> Spermidine + Glutathione. ATP + Glutathione + Spermidine <=> ADP + Orthophosphate + Glutathionylspermidine (R01917, EC 6.3.1.8). Catalysed by glutathionylspermidine amidase/synthetase: F0U83_13140.
  Glutathionylspermidine <=> Spermidine + Glutathione. Glutathionylspermidine + H2O <=> Glutathione + Spermidine (R01918, EC 3.5.1.78). Catalysed by glutathionylspermidine amidase/synthetase: F0U83_13140.
  O-Acetyl-L-homoserine <=> L-Homocysteine. O-Acetyl-L-homoserine + Thiosulfate + Thioredoxin + H+ <=> L-Homocysteine + Sulfite + Thioredoxin disulfide + Acetate (R02026). Catalysed by O-acetylhomoserine (thiol)-lyase: F0U83_01840.
  Imidazole-4-acetaldehyde <=> Imidazole-4-acetate. Imidazole-4-acetaldehyde + NAD+ + H2O <=> Imidazole-4-acetate + NADH + H+ (R04065, EC 1.2.1.3). Catalysed by aldehyde dehydrogenase (NAD+): F0U83_05530.
  Nicotinamide-beta-riboside <=> Nicotinamide D-ribonucleotide. Nicotinamide D-ribonucleotide + H2O <=> Nicotinamide-beta-riboside + Orthophosphate (R02323, EC 3.1.3.5). Catalysed by 5'/3'-nucleotidase: surE; 5'-nucleotidase / UDP-sugar diphosphatase: nadN.
  Nicotinamide D-ribonucleotide <=> NAD+. NAD+ + H2O <=> AMP + Nicotinamide D-ribonucleotide (R00103, EC 3.6.1.22, 3.6.1.9). Catalysed by NAD+ diphosphatase: nudC; nucleoside triphosphate diphosphatase: mazG.
  Nicotinamide D-ribonucleotide <=> NAD+. ATP + Nicotinamide D-ribonucleotide <=> Diphosphate + NAD+ (R00137, EC 2.7.7.18). Catalysed by nicotinate-nucleotide adenylyltransferase: nadD.
  Nicotinamide D-ribonucleotide <=> Nicotinate D-ribonucleotide. Nicotinamide D-ribonucleotide + H2O <=> Nicotinate D-ribonucleotide + Ammonia (R02322, EC 3.5.1.42). Catalysed by nicotinamide-nucleotide amidase: F0U83_02900.
  Deoxyuridine <=> dUMP. dUMP + H2O <=> Deoxyuridine + Orthophosphate (R02102, EC 3.1.3.5). Catalysed by 5'/3'-nucleotidase: surE; 5'-nucleotidase / UDP-sugar diphosphatase: nadN.
  Deoxyuridine <=> Uracil. Deoxyuridine + Orthophosphate <=> Uracil + 2-Deoxy-D-ribose 1-phosphate (R02484, EC 2.4.2.4). Catalysed by thymidine phosphorylase: F0U83_12000.
  (R)-S-Lactoylglutathione <=> Methylglyoxal. (R)-S-Lactoylglutathione <=> Glutathione + Methylglyoxal (R02530, EC 4.4.1.5). Catalysed by lactoylglutathione lyase: gloA (F0U83_13760).
  beta-D-Fructose 6-phosphate <=> alpha-D-Glucose 6-phosphate. alpha-D-Glucose 6-phosphate <=> beta-D-Fructose 6-phosphate (R02740, EC 5.3.1.9). Catalysed by glucose-6-phosphate isomerase: F0U83_04345.
  3-Oxoacyl-[acyl-carrier protein] <=> (3R)-3-Hydroxyacyl-[acyl-carrier protein]. (3R)-3-Hydroxyacyl-[acyl-carrier protein] + NADP+ <=> 3-Oxoacyl-[acyl-carrier protein] + NADPH + H+ (R02767, EC 1.1.1.100). Catalysed by 3-oxoacyl-[acyl-carrier protein] reductase: fabG, F0U83_12265.
  (3R)-3-Hydroxyacyl-[acyl-carrier protein] <=> trans-2,3-Dehydroacyl-[acyl-carrier protein]. (3R)-3-Hydroxyacyl-[acyl-carrier protein] <=> trans-2,3-Dehydroacyl-[acyl-carrier protein] + H2O (R10208, EC 4.2.1.59). Catalysed by 3-hydroxyacyl-[acyl-carrier protein] dehydratase / trans-2-decenoyl-[acyl-carrier protein] isomerase: fabA; 3-hydroxyacyl-[acyl-carrier-protein] dehydratase: fabZ.
  UDP-N-acetylmuramoyl-L-alanine <=> UDP-N-acetylmuramoyl-L-alanyl-D-glutamate. ATP + UDP-N-acetylmuramoyl-L-alanine + D-Glutamate <=> ADP + Orthophosphate + UDP-N-acetylmuramoyl-L-alanyl-D-glutamate (R02783, EC 6.3.2.9). Catalysed by UDP-N-acetylmuramoylalanine--D-glutamate ligase: F0U83_04510.
  UDP-N-acetylmuramoyl-L-alanyl-gamma-D-glutamyl-L-lysine <=> UDPMurNAc(oyl-L-Ala-D-gamma-Glu-L-Lys-D-Ala-D-Ala). ATP + UDP-N-acetylmuramoyl-L-alanyl-gamma-D-glutamyl-L-lysine + D-Alanyl-D-alanine <=> ADP + Orthophosphate + UDPMurNAc(oyl-L-Ala-D-gamma-Glu-L-Lys-D-Ala-D-Ala) (R04573, EC 6.3.2.10). Catalysed by UDP-N-acetylmuramoyl-tripeptide--D-alanyl-D-alanine ligase: murF.
  UDPMurNAc(oyl-L-Ala-D-gamma-Glu-L-Lys-D-Ala-D-Ala) <=> MurAc(oyl-L-Ala-D-gamma-Glu-L-Lys-D-Ala-D-Ala)-diphospho-undecaprenol. UDPMurNAc(oyl-L-Ala-D-gamma-Glu-L-Lys-D-Ala-D-Ala) + di-trans,poly-cis-Undecaprenyl phosphate <=> UMP + MurAc(oyl-L-Ala-D-gamma-Glu-L-Lys-D-Ala-D-Ala)-diphospho-undecaprenol (R05629, EC 2.7.8.13). Catalysed by phospho-N-acetylmuramoyl-pentapeptide-transferase: F0U83_04505.
  MurAc(oyl-L-Ala-D-gamma-Glu-L-Lys-D-Ala-D-Ala)-diphospho-undecaprenol <=> Undecaprenyl-diphospho-N-acetylmuramoyl-(N-acetylglucosamine)-L-alanyl-gamma-D-glutamyl-L-lysyl-D-alanyl-D-alanine. MurAc(oyl-L-Ala-D-gamma-Glu-L-Lys-D-Ala-D-Ala)-diphospho-undecaprenol + UDP-N-acetyl-alpha-D-glucosamine <=> Undecaprenyl-diphospho-N-acetylmuramoyl-(N-acetylglucosamine)-L-alanyl-gamma-D-glutamyl-L-lysyl-D-alanyl-D-alanine + UDP (R05662, EC 2.4.1.227). Catalysed by UDP-N-acetylglucosamine--N-acetylmuramyl-(pentapeptide) pyrophosphoryl-undecaprenol N-acetylglucosamine transferase: murG.
  XTP <=> Xanthosine 5'-phosphate. XTP + H2O <=> Xanthosine 5'-phosphate + Diphosphate (R02720, EC 3.6.1.66). Catalysed by XTP/dITP diphosphohydrolase: rdgB.
  Pantetheine <=> Pantetheine 4'-phosphate. ATP + Pantetheine <=> ADP + Pantetheine 4'-phosphate (R02971, EC 2.7.1.33). Catalysed by type III pantothenate kinase: F0U83_15870.
  UDP-N-acetylmuramoyl-L-alanine <=> UDP-N-acetylmuramate. ATP + UDP-N-acetylmuramate + L-Alanine <=> ADP + Orthophosphate + UDP-N-acetylmuramoyl-L-alanine (R03193, EC 6.3.2.8). Catalysed by UDP-N-acetylmuramate--alanine ligase: murC (F0U83_04525).
  4-Trimethylammoniobutanal <=> 4-Trimethylammoniobutanoate. 4-Trimethylammoniobutanal + NAD+ + H2O <=> 4-Trimethylammoniobutanoate + NADH + H+ (R03283, EC 1.2.1.3). Catalysed by aldehyde dehydrogenase (NAD+): F0U83_05530.
  2-Carboxy-2,5-dihydro-5-oxofuran-2-acetate <=> 2-Oxo-2,3-dihydrofuran-5-acetate. 2-Carboxy-2,5-dihydro-5-oxofuran-2-acetate <=> 2-Oxo-2,3-dihydrofuran-5-acetate + CO2 (R03470, EC 4.1.1.44). Catalysed by 4-carboxymuconolactone decarboxylase: F0U83_00530, F0U83_11940.
  3'-AMP <=> Adenosine. 3'-AMP + H2O <=> Adenosine + Orthophosphate (R01562, EC 3.1.3.6). Catalysed by 5'/3'-nucleotidase: surE.
  3'-UMP <=> Uridine. 3'-UMP + H2O <=> Uridine + Orthophosphate (R01877, EC 3.1.3.6). Catalysed by 5'/3'-nucleotidase: surE.
  Carbamate <=> Carbamoyl phosphate. ATP + Carbamate <=> ADP + Carbamoyl phosphate (R01395, EC 6.3.5.5). Catalysed by carbamoyl-phosphate synthase large subunit: carB; carbamoyl-phosphate synthase small subunit: carA.
  L-Selenocysteine <=> L-Alanine + Hydrogen selenide. L-Selenocysteine + Reduced acceptor <=> Hydrogen selenide + L-Alanine + Acceptor (R03599, EC 4.4.1.16). Catalysed by cysteine desulfurase / selenocysteine lyase: sufS (F0U83_07650).
  Glutaminyl-tRNA <=> L-Glutamine. ATP + L-Glutamine + tRNA(Gln) <=> AMP + Diphosphate + Glutaminyl-tRNA (R03652, EC 6.1.1.18). Catalysed by glutaminyl-tRNA synthetase: F0U83_08310.
  Phylloquinone <=> Phylloquinol. Phylloquinone + NADH + H+ <=> Phylloquinol + NAD+ (R03816, EC 1.6.5.2). Catalysed by NAD(P)H dehydrogenase (quinone): F0U83_08645; NAD(P)H dehydrogenase (quinone): F0U83_05700, wrbA.
  Glutaminyl-tRNA <=> L-Glutamyl-tRNA(Gln). Glutaminyl-tRNA + L-Glutamate + Orthophosphate + ADP <=> L-Glutamyl-tRNA(Gln) + L-Glutamine + ATP + H2O (R03905, EC 6.3.5.7). Catalysed by aspartyl-tRNA(Asn)/glutamyl-tRNA(Gln) amidotransferase subunit A: gatA (F0U83_12495); aspartyl-tRNA(Asn)/glutamyl-tRNA(Gln) amidotransferase subunit B: gatB (F0U83_12500); aspartyl-tRNA(Asn)/glutamyl-tRNA(Gln) amidotransferase subunit C: gatC (F0U83_12490).
  3'-CMP <=> Cytidine. 3'-CMP + H2O <=> Cytidine + Orthophosphate (R02370, EC 3.1.3.6). Catalysed by 5'/3'-nucleotidase: surE.
  3-Hydroxyisovaleryl-CoA <=> 3-Methylcrotonyl-CoA. 3-Hydroxyisovaleryl-CoA <=> 3-Methylcrotonyl-CoA + H2O (R04137, EC 4.2.1.17). Catalysed by enoyl-CoA hydratase: F0U83_08815; 3-hydroxyacyl-CoA dehydrogenase / enoyl-CoA hydratase / 3-hydroxybutyryl-CoA epimerase / enoyl-CoA isomerase: fadB.
  2-Aminoethylphosphonate <=> Phosphonoacetaldehyde. 2-Aminoethylphosphonate + Pyruvate <=> Phosphonoacetaldehyde + L-Alanine (R04152, EC 2.6.1.37). Catalysed by 2-aminoethylphosphonate-pyruvate transaminase: F0U83_07815.
  (2S,3S)-3-Hydroxy-2-methylbutanoyl-CoA <=> 2-Methylacetoacetyl-CoA. (2S,3S)-3-Hydroxy-2-methylbutanoyl-CoA + NAD+ <=> 2-Methylacetoacetyl-CoA + NADH + H+ (R04203, EC 1.1.1.35). Catalysed by 3-hydroxyacyl-CoA dehydrogenase / enoyl-CoA hydratase / 3-hydroxybutyryl-CoA epimerase / enoyl-CoA isomerase: fadB.
  (2S,3S)-3-Hydroxy-2-methylbutanoyl-CoA <=> 2-Methylbut-2-enoyl-CoA. (2S,3S)-3-Hydroxy-2-methylbutanoyl-CoA <=> 2-Methylbut-2-enoyl-CoA + H2O (R04204, EC 4.2.1.17). Catalysed by enoyl-CoA hydratase: F0U83_08815; 3-hydroxyacyl-CoA dehydrogenase / enoyl-CoA hydratase / 3-hydroxybutyryl-CoA epimerase / enoyl-CoA isomerase: fadB.
  2-Methylbut-2-enoyl-CoA <=> (S)-2-Methylbutanoyl-CoA. (S)-2-Methylbutanoyl-CoA + Acceptor <=> 2-Methylbut-2-enoyl-CoA + Reduced acceptor (R03172, EC 1.3.8.7). Catalysed by acyl-CoA dehydrogenase: F0U83_12785.
  3-(3-Hydroxyphenyl)propanoic acid <=> 3-(2,3-Dihydroxyphenyl)propanoate. 3-(3-Hydroxyphenyl)propanoic acid + Oxygen + NADH + H+ <=> 3-(2,3-Dihydroxyphenyl)propanoate + H2O + NAD+ (R06786, EC 1.14.13.127). Catalysed by 3-(3-hydroxy-phenyl)propionate hydroxylase: F0U83_09220.
  5-Hydroxyindoleacetaldehyde <=> 5-Hydroxyindoleacetate. 5-Hydroxyindoleacetaldehyde + NAD+ + H2O <=> 5-Hydroxyindoleacetate + H+ + NADH (R04903, EC 1.2.1.3). Catalysed by aldehyde dehydrogenase (NAD+): F0U83_05530.
  Se-Methyl-L-selenocysteine <=> Methaneselenol. Se-Methyl-L-selenocysteine + H2O <=> Pyruvate + Ammonia + Methaneselenol (R09366, EC 4.4.1.1). Catalysed by cystathionine gamma-lyase: F0U83_12085.
  L-Selenocystathionine <=> Selenohomocysteine. L-Selenocystathionine + H2O <=> Selenohomocysteine + Ammonia + Pyruvate (R04941, EC 4.4.1.13). Catalysed by cysteine-S-conjugate beta-lyase: F0U83_02665.
  Selenohomocysteine <=> L-Selenomethionine. Selenohomocysteine + 5-Methyltetrahydropteroyltri-L-glutamate <=> L-Selenomethionine + Tetrahydropteroyltri-L-glutamate (R09365, EC 2.1.1.13, 2.1.1.14). Catalysed by 5-methyltetrahydrofolate--homocysteine methyltransferase: metH; 5-methyltetrahydropteroyltriglutamate--homocysteine methyltransferase: metE.
  L-Selenomethionine <=> Methaneselenol. L-Selenomethionine + H2O <=> Methaneselenol + Ammonia + 2-Oxobutanoate (R04770, EC 4.4.1.1, 4.4.1.11). Catalysed by cystathionine gamma-lyase: F0U83_12085; methionine-gamma-lyase: megL.
  L-Selenomethionine <=> Selenomethionyl-tRNA(Met). ATP + L-Selenomethionine + tRNA(Met) <=> AMP + Diphosphate + Selenomethionyl-tRNA(Met) (R04773, EC 6.1.1.10). Catalysed by methionyl-tRNA synthetase: metG (F0U83_11260).
  Guanosine 3'-phosphate <=> Guanosine. Guanosine 3'-phosphate + H2O <=> Guanosine + Orthophosphate (R02148, EC 3.1.3.6). Catalysed by 5'/3'-nucleotidase: surE.
  Ethanol <=> Acetaldehyde. Ethanol + 2 Ferricytochrome c <=> 2 Ferrocytochrome c + Acetaldehyde + 2 H+ (R05198, EC 1.1.2.8). Catalysed by alcohol dehydrogenase (cytochrome c): F0U83_00580.
  trans-3-Chloroacrylic acid <=> trans-3-Chloroallyl aldehyde. trans-3-Chloroallyl aldehyde + H2O <=> trans-3-Chloroacrylic acid + 2 H+ (R05237, EC 1.2.1.3). Catalysed by aldehyde dehydrogenase (NAD+): F0U83_05530.
  trans-3-Chloroallyl aldehyde <=> trans-3-Chloro-2-propene-1-ol. trans-3-Chloro-2-propene-1-ol + NAD+ <=> trans-3-Chloroallyl aldehyde + NADH + H+ (R05233, EC 1.1.1.1). Catalysed by S-(hydroxymethyl)glutathione dehydrogenase / alcohol dehydrogenase: F0U83_14335.
  cis-3-Chloroacrylic acid <=> cis-3-Chloroallyl aldehyde. cis-3-Chloroallyl aldehyde + H2O <=> cis-3-Chloroacrylic acid + 2 H+ (R05238, EC 1.2.1.3). Catalysed by aldehyde dehydrogenase (NAD+): F0U83_05530.
  cis-3-Chloroallyl aldehyde <=> cis-3-Chloro-2-propene-1-ol. cis-3-Chloro-2-propene-1-ol + NAD+ <=> cis-3-Chloroallyl aldehyde + NADH + H+ (R05234, EC 1.1.1.1). Catalysed by S-(hydroxymethyl)glutathione dehydrogenase / alcohol dehydrogenase: F0U83_14335.
  Chloroacetic acid <=> Chloroacetaldehyde. Chloroacetaldehyde + NAD+ + H2O <=> Chloroacetic acid + NADH + H+ (R05286, EC 1.2.1.3). Catalysed by aldehyde dehydrogenase (NAD+): F0U83_05530.
  Chloroacetaldehyde <=> 2-Chloroethanol. 2-Chloroethanol + 2 Ferricytochrome c <=> Chloroacetaldehyde + 2 Ferrocytochrome c + 2 H+ (R05285, EC 1.1.2.8). Catalysed by alcohol dehydrogenase (cytochrome c): F0U83_00580.
  4-Chlorocatechol <=> 5-Chloro-2-hydroxymuconic semialdehyde. 4-Chlorocatechol + Oxygen <=> 5-Chloro-2-hydroxymuconic semialdehyde (R05406, EC 1.13.11.2). Catalysed by catechol 2,3-dioxygenase: F0U83_03035.
  (2-Amino-1-hydroxyethyl)phosphonate <=> Glycine. (2-Amino-1-hydroxyethyl)phosphonate + Oxygen <=> Glycine + Orthophosphate (R10722, EC 1.13.11.78). Catalysed by 2-amino-1-hydroxyethylphosphonate dioxygenase (glycine-forming): F0U83_10385.
  (S)-2-Aminobutanoate <=> 2-Oxobutanoate. (S)-2-Aminobutanoate + 2-Oxoglutarate <=> 2-Oxobutanoate + L-Glutamate (R10991, EC 2.6.1.42). Catalysed by branched-chain amino acid aminotransferase: F0U83_01305.
  (S)-2-Aminobutanoate <=> gamma-L-Glutamyl-L-2-aminobutyrate. ATP + L-Glutamate + (S)-2-Aminobutanoate <=> ADP + Orthophosphate + gamma-L-Glutamyl-L-2-aminobutyrate (R10993, EC 6.3.2.2). Catalysed by glutamate---cysteine ligase: F0U83_16230.
  gamma-L-Glutamyl-L-2-aminobutyrate <=> Ophthalmate. ATP + gamma-L-Glutamyl-L-2-aminobutyrate + Glycine <=> ADP + Orthophosphate + Ophthalmate (R10994, EC 6.3.2.3). Catalysed by glutathione synthase: gshB.
  H. pylori KDO2-lipid IVA <=> Stearoyl-KDO2-lipid IVA. Octadecanoyl-[acyl-carrier protein] + H. pylori KDO2-lipid IVA <=> Stearoyl-KDO2-lipid IVA + Acyl-carrier protein (R12193, EC 2.3.1.-). Catalysed by Kdo2-lipid IVA lauroyltransferase/acyltransferase: F0U83_00085, lpxL.
  Acyl-[acyl-carrier protein] <=> Acyl phosphate. Acyl-[acyl-carrier protein] + Orthophosphate <=> Acyl phosphate + Acyl-carrier protein (R12240, EC 2.3.1.274). Catalysed by phosphate acyltransferase: plsX (F0U83_10170).
  Acyl-[acyl-carrier protein] + Malonyl-[acyl-carrier protein] <=> 3-Oxoacyl-[acyl-carrier protein] + CO2 + Acyl-carrier protein (R02768, EC 2.3.1.179, 2.3.1.41). Catalysed by 3-oxoacyl-[acyl-carrier-protein] synthase I: fabB; 3-oxoacyl-[acyl-carrier-protein] synthase II: fabF.

## Other genes on the map
  ccoN (F0U83_10755): cytochrome-c oxidase, cbb3-type subunit I [K00404; EC 7.1.1.9]
  ccoO (F0U83_10760): cytochrome-c oxidase, cbb3-type subunit II [K00405]
  ccoP (F0U83_10770): cytochrome-c oxidase, cbb3-type subunit III [K00406]
  F0U83_10765: cbb3-type cytochrome c oxidase subunit 3 [K00407]
  petA (F0U83_04415): ubiquinol-cytochrome c reductase iron-sulfur subunit [K00411; EC 7.1.1.8]
  F0U83_04420: cytochrome bc complex cytochrome b subunit [K00412]
  F0U83_04425: cytochrome c1 [K00413]
  cydX (F0U83_06325): cytochrome bd-I oxidase subunit CydX [K00424; EC 7.1.1.7]
  atpB (F0U83_16810): F0F1 ATP synthase subunit A [K02108]
  F0U83_16800: F0F1 ATP synthase subunit B [K02109]
  atpE (F0U83_16805): F0F1 ATP synthase subunit C [K02110]
  F0U83_16790: F0F1 ATP synthase subunit alpha [K02111; EC 7.1.2.2, 7.2.2.1]
  atpD (F0U83_16780): F0F1 ATP synthase subunit beta [K02112; EC 7.1.2.2, 7.2.2.1]
  F0U83_16795: F0F1 ATP synthase subunit delta [K02113]
  F0U83_16775: F0F1 ATP synthase subunit epsilon [K02114]
  atpG (F0U83_16785): F0F1 ATP synthase subunit gamma [K02115]
  F0U83_02325: V-type ATP synthase subunit A [K02117; EC 7.1.2.2, 7.2.2.1]
  F0U83_02295: V-type ATP synthase subunit B [K02118]
  F0U83_02300: V-type ATP synthase subunit D [K02120]
  F0U83_02315: ATPase [K02121]
  F0U83_02305: V-type ATP synthase subunit I [K02123]
  F0U83_02310: ATP synthase subunit C [K02124]
  F0U83_03030: 2Fe-2S iron-sulfur cluster binding domain-containing protein [K02639]
  F0U83_04490: penicillin-binding protein 2 [K03587; EC 3.4.16.4]
  F0U83_07835: NAD(P)/FAD-dependent oxidoreductase [K03885; EC 1.6.5.9]
  mrcB (F0U83_15115): penicillin-binding protein 1B [K05365; EC 2.4.99.28, 3.4.16.4]
  F0U83_01740: penicillin-binding protein 1A [K05366; EC 2.4.99.28, 3.4.16.4]
  pbpC (F0U83_16480): penicillin-binding protein 1C [K05367; EC 2.4.99.28]
  mrdA (F0U83_02505): penicillin-binding protein 2 [K05515; EC 3.4.16.4]
  F0U83_02525: D-alanyl-D-alanine carboxypeptidase [K07258; EC 3.4.16.4]
  F0U83_00145: c-type cytochrome [K08738]
  F0U83_01665: fumarylacetoacetate hydrolase family protein [K29029; EC 5.3.2.2]

This pathway is Metabolic pathways - Neptunomonas concharum.
KEGG pathway ncu01100

## Modules complete in this genome
  Valine/isoleucine biosynthesis, pyruvate => valine / 2-oxobutanoate => isoleucine (M00019)
  Serine biosynthesis, glycerate-3P => serine (M00020)
  Cysteine biosynthesis, serine => cysteine (M00021)
  Shikimate pathway, phosphoenolpyruvate + erythrose-4P => chorismate (M00022)
  Tryptophan biosynthesis, chorismate => tryptophan (M00023)
  Riboflavin biosynthesis, plants and bacteria, GTP => riboflavin/FMN/FAD (M00125)
  Tetrahydrofolate biosynthesis, GTP => THF (M00126)
  C10-C20 isoprenoid biosynthesis, bacteria (M00364)
  Histidine biosynthesis, PRPP => histidine (M00026)
  Ornithine biosynthesis, glutamate => ornithine (M00028)
  De novo purine biosynthesis, PRPP + glutamine => IMP (M00048)
  Adenine ribonucleotide biosynthesis, IMP => ADP,ATP (M00049)
  Guanine ribonucleotide biosynthesis, IMP => GDP,GTP (M00050)
  Pyrimidine ribonucleotide biosynthesis, UMP => UDP/UTP,CDP/CTP (M00052)
  Cytochrome c oxidase, cbb3-type (M00156)
  Ectoine biosynthesis, aspartate => ectoine (M00033)
  Deoxyribonucleotide biosynthesis, ADP/GDP/CDP/UDP => dATP/dGTP/dCTP/dUTP (M00053)
  Leucine degradation, leucine => acetoacetate + acetyl-CoA (M00036)
  beta-Oxidation, acyl-CoA synthesis (M00086)
  CMP-KDO biosynthesis, ribulose-5P => CMP-KDO (M00063)
  Cytochrome bd ubiquinol oxidase (M00153)
  Histidine degradation, histidine => N-formiminoglutamate => glutamate (M00045)
  Succinate dehydrogenase, prokaryotes (M00149)
  Citrate cycle, first carbon oxidation, oxaloacetate => 2-oxoglutarate (M00010)
  Citrate cycle, second carbon oxidation, 2-oxoglutarate => oxaloacetate (M00011)
  Glyoxylate cycle (M00012)
  Glycolysis, core module involving three-carbon compounds (M00002)
  Gluconeogenesis, oxaloacetate => fructose-6P (M00003)
  PRPP biosynthesis, ribose-5P => PRPP (M00005)
  NAD biosynthesis, aspartate => quinolinate => NAD (M00115)
  Ubiquinone biosynthesis, prokaryotes, chorismate (+ polyprenyl-PP) => ubiquinol (M00117)
  Glutathione biosynthesis, glutamate => glutathione (M00118)
  Pantothenate biosynthesis, valine/L-aspartate => pantothenate (M00119)
  Pentose phosphate pathway, non-oxidative phase, fructose-6P => ribose-5P (M00007)
  Citrate cycle (TCA cycle, Krebs cycle) (M00009)
  Proline biosynthesis, glutamate => proline (M00015)
  Lysine biosynthesis, succinyl-DAP pathway, aspartate => lysine (M00016)
  Threonine biosynthesis, aspartate => homoserine => threonine (M00018)
  Coenzyme A biosynthesis, pantothenate => CoA (M00120)
  Heme biosynthesis, plants and bacteria, glutamate => heme (M00121)
  Cobalamin biosynthesis, cobyrinate a,c-diamide => cobalamin (M00122)
  Biotin biosynthesis, pimeloyl-ACP/CoA => biotin (M00123)
  Pyridoxal phosphate biosynthesis, erythrose-4P => pyridoxal-P (M00124)
  Cytochrome bc1 complex respiratory unit (M00151)
  Benzene degradation, benzene => catechol (M00548)
  Glycine cleavage system (M00621)
  Dissimilatory nitrate reduction, nitrate => ammonia (M00530)
  Sulfur oxidation, SOX system, thiosulfate => sulfate (M00595)
  Isoleucine biosynthesis, threonine => 2-oxobutanoate => isoleucine (M00570)
  Pimeloyl-ACP biosynthesis, BioC-BioH pathway, malonyl-ACP => pimeloyl-ACP (M00572)
  Catechol meta-cleavage, catechol => acetyl-CoA / 4-methylcatechol => propanoyl-CoA (M00569)
  F-type ATPase, prokaryotes and chloroplasts (M00157)
  Phosphate acetyltransferase-acetate kinase pathway, acetyl-CoA => acetate (M00579)
  Leucine biosynthesis, 2-oxoisovalerate => 2-oxoisocaproate (M00432)
  Fatty acid biosynthesis, initiation (M00082)
  Fatty acid biosynthesis, elongation (M00083)
  CAM (Crassulacean acid metabolism), dark (M00168)
  Pyruvate oxidation, pyruvate => acetyl-CoA (M00307)
  beta-Oxidation (M00087)
  Phosphatidylethanolamine (PE) biosynthesis, PA => PS => PE (M00093)
  Arginine biosynthesis, ornithine => arginine (M00844)
  Siroheme biosynthesis, glutamyl-tRNA => siroheme (M00846)
  dTDP-L-Rha biosynthesis, Glc-1P => dTDP-L-Rha (M00793)
  Lipoic acid biosynthesis, plants and bacteria, octanoyl-ACP => dihydrolipoyl-E2/H (M00881)
  Molybdenum cofactor biosynthesis, GTP => molybdenum cofactor (M00880)
  Pyrimidine deoxyribonucleotide biosynthesis, UDP => dTTP (M00938)
  Proline degradation, proline => glutamate (M00970)
  Guanine ribonucleotide degradation, GMP => Urate (M00959)
  UDP-GlcNAc biosynthesis, prokaryotes, Fru-6P => UDP-GlcNAc (M00909)
  Adenine ribonucleotide degradation, AMP => Urate (M00958)
  UDP-MurNAc biosynthesis, Fru-6P => UDP-MurNAc (M00995)
  UDP-GalNAcA biosynthesis, UDP-GlcNAc => UDP-GalNAcA (M01036)
  UDP-GlcA/GalA biosynthesis, UDP-Glc => UDP-GlcA => UDP-GalA (M00999)
  UDP-MurNAc biosynthesis, anhMurNAc => UDP-MurNAc (M00996)
  Methylcitrate cycle (M00982)

## Related pathways
  Glycolysis / Gluconeogenesis; Citrate cycle (TCA cycle); Pentose phosphate pathway; Pentose and glucuronate interconversions; Fructose and mannose metabolism; Galactose metabolism; Ascorbate and aldarate metabolism; Fatty acid biosynthesis; Fatty acid degradation; Ubiquinone and other terpenoid-quinone biosynthesis; Oxidative phosphorylation; Arginine biosynthesis; Purine metabolism; Pyrimidine metabolism; Alanine, aspartate and glutamate metabolism; Glycine, serine and threonine metabolism; Monobactam biosynthesis; Cysteine and methionine metabolism; Valine, leucine and isoleucine degradation; Valine, leucine and isoleucine biosynthesis; Lysine biosynthesis; Lysine degradation; Arginine and proline metabolism; Carbapenem biosynthesis; Histidine metabolism; Tyrosine metabolism; Phenylalanine metabolism; Chlorocyclohexane and chlorobenzene degradation; Benzoate degradation; Tryptophan metabolism; Phenylalanine, tyrosine and tryptophan biosynthesis; Novobiocin biosynthesis; Phenazine biosynthesis; beta-Alanine metabolism; Taurine and hypotaurine metabolism; Phosphonate and phosphinate metabolism; Selenocompound metabolism; Cyanoamino acid metabolism; D-Amino acid metabolism; Glutathione metabolism; Starch and sucrose metabolism; Amino sugar and nucleotide sugar metabolism; Streptomycin biosynthesis; Polyketide sugar unit biosynthesis; Acarbose and validamycin biosynthesis; Lipopolysaccharide biosynthesis; O-Antigen nucleotide sugar biosynthesis; Exopolysaccharide biosynthesis; Peptidoglycan biosynthesis; Teichoic acid biosynthesis; Glycerolipid metabolism; Inositol phosphate metabolism; Glycerophospholipid metabolism; alpha-Linolenic acid metabolism; Pyruvate metabolism; Dioxin degradation; Xylene degradation; Toluene degradation; Chloroalkane and chloroalkene degradation; Naphthalene degradation; Aminobenzoate degradation; Glyoxylate and dicarboxylate metabolism; Nitrotoluene degradation; Propanoate metabolism; Styrene degradation; Butanoate metabolism; C5-Branched dibasic acid metabolism; One carbon pool by folate; Methane metabolism; Carbon fixation by Calvin cycle; Other carbon fixation pathways; Thiamine metabolism; Riboflavin metabolism; Vitamin B6 metabolism; Nicotinate and nicotinamide metabolism; Pantothenate and CoA biosynthesis; Biotin metabolism; Lipoic acid metabolism; Folate biosynthesis; Porphyrin metabolism; Terpenoid backbone biosynthesis; Pinene, camphor and geraniol degradation; Nitrogen metabolism; Sulfur metabolism; Caprolactam degradation; Biosynthesis of various plant secondary metabolites; Biosynthesis of unsaturated fatty acids; Biosynthesis of vancomycin group antibiotics
